One subsystem of 25571 (SBRG/Pseudomonas_putida_GEMs), a genome-scale metabolic model of an organism or community that the file does not name: 15 reactions and 11 genes.
The model file names no subsystems; reactions are grouped by the subsystem or pathway that their identifiers have in BiGG, VMH, KEGG or MetaCyc, so a group may be only a fragment of its pathway.

reaction | equation | compartment | EC | gene rule | PMID
murein polymerizing transglycosylase | 2 Undecaprenyl-diphospho-N-acetylmuramoyl-(N-acetylglucosamine)-L-ala-D-glu-meso-2,6-diaminopimeloyl-D-ala-D-ala [cytosol] -> 2 H+ [cytosol] + Two linked disacharide pentapeptide murein units (uncrosslinked, middle of chain) [compartment p] + 2 Undecaprenyl diphosphate [cytosol] | several | - | (PP_0572 and PP_1336 and PP_0601) or (PP_4683 and PP_1336 and PP_0601) or (PP_5084 and PP_1336 and PP_0601) or (PP_5107 and PP_1336 and PP_0601) | -
murein crosslinking transpeptidase 1A A2pm D ala periplasm | Two linked disacharide pentapeptide murein units (uncrosslinked, middle of chain) -> D-Alanine + Two disacharide linked murein units, pentapeptide crosslinked tetrapeptide (A2pm->D-ala) (middle of chain) | compartment p | - | PP_5084 or PP_4683 or PP_3741 or PP_4807 or PP_1331 | -
murein D D carboxypeptidase murein5px4p periplasm | H2O + Two disacharide linked murein units, pentapeptide crosslinked tetrapeptide (A2pm->D-ala) (middle of chain) -> D-Alanine + Two disacharide linked murein units, tetrapeptide corsslinked tetrapeptide (A2pm->D-ala) (middle of chain) | compartment p | 3.4.16.4 | PP_4803 or PP_2098 | -
murein L D carboxypeptidase murein5px4p periplasm | H2O + Two disacharide linked murein units, pentapeptide crosslinked tetrapeptide (A2pm->D-ala) (middle of chain) -> D-Alanyl-D-alanine + Two disacharide linked murein units, tripeptide crosslinked tetrapeptide (A2pm->D-ala) (middle of chain) | compartment p | 3.4.17.13 | - | -
murein crosslinking transpeptidase 1B A2pm A2pm periplasm | Two linked disacharide pentapeptide murein units (uncrosslinked, middle of chain) -> D-Alanyl-D-alanine + Two disacharide linked murein units, pentapeptide corsslinked tripeptide (A2pm->A2pm) (middle of chain) | compartment p | - | PP_5084 or PP_4683 | -
murein L D carboxypeptidase murein5px3p periplasm | H2O + Two disacharide linked murein units, pentapeptide corsslinked tripeptide (A2pm->A2pm) (middle of chain) -> D-Alanyl-D-alanine + Two disacharide linked murein units, tripeptide crosslinked tripeptide (A2pm->A2pm) (middle of chain) | compartment p | 3.4.17.13 | - | -
murein D D carboxypeptidase murein5p5p periplasm | H2O + Two linked disacharide pentapeptide murein units (uncrosslinked, middle of chain) -> D-Alanine + Two linked disacharide pentapeptide and tetrapeptide murein units (uncrosslinked, middle of chain) | compartment p | 3.4.16.4 | PP_2098 or PP_4803 | -
murein D D carboxypeptidase murein5p4p periplasm | H2O + Two linked disacharide pentapeptide and tetrapeptide murein units (uncrosslinked, middle of chain) -> D-Alanine + Two linked disacharide tetrapeptide murein units (uncrosslinked, middle of chain) | compartment p | 3.4.16.4 | PP_4803 or PP_2098 | -
murein L D carboxypeptidase murein4p4p periplasm | H2O + Two linked disacharide tetrapeptide murein units (uncrosslinked, middle of chain) -> D-Alanine + Two linked disacharide tetrapeptide and tripeptide murein units (uncrosslinked, middle of chain) | compartment p | 3.4.17.13 | - | -
murein L D carboxypeptidase murein4p3p periplasm | H2O + Two linked disacharide tetrapeptide and tripeptide murein units (uncrosslinked, middle of chain) -> D-Alanine + Two linked disacharide tripeptide murein units (uncrosslinked, middle of chain) | compartment p | 3.4.17.13 | - | -
murein L D carboxypeptidase murein5p5p periplasm | H2O + Two linked disacharide pentapeptide murein units (uncrosslinked, middle of chain) -> D-Alanyl-D-alanine + Two linked disacharide pentapeptide and tripeptide murein units (uncrosslinked, middle of chain) | compartment p | 3.4.17.13 | - | -
murein D D carboxypeptidase murein5p3p periplasm | H2O + Two linked disacharide pentapeptide and tripeptide murein units (uncrosslinked, middle of chain) -> D-Alanine + Two linked disacharide tetrapeptide and tripeptide murein units (uncrosslinked, middle of chain) | compartment p | 3.4.16.4 | PP_2098 or PP_4803 | -
murein polymerizing transglycosylase 2 three linked units | Two linked disacharide pentapeptide murein units (uncrosslinked, middle of chain) [compartment p] + Undecaprenyl-diphospho-N-acetylmuramoyl-(N-acetylglucosamine)-L-ala-D-glu-meso-2,6-diaminopimeloyl-D-ala-D-ala [cytosol] -> H+ [cytosol] + Three linked disacharide pentapeptide murein units (uncrosslinked, middle of chain) [compartment p] + Undecaprenyl diphosphate [cytosol] | several | - | (PP_0572 and PP_1336 and PP_0601) or (PP_4683 and PP_1336 and PP_0601) or (PP_5084 and PP_1336 and PP_0601) or (PP_5107 and PP_1336 and PP_0601) | -
murein crosslinking transpeptidase 1A A2pm D ala periplasm | Three linked disacharide pentapeptide murein units (uncrosslinked, middle of chain) -> 2 D-Alanine + Three disacharide linked murein units (pentapeptide crosslinked tetrapeptide (A2pm->D-ala) tetrapeptide corsslinked tetrapeptide (A2pm->D-ala)) (middle of chain) | compartment p | - | PP_1331 or PP_5084 or PP_3741 or PP_4683 | -
murein D D carboxypeptidase murein5px4px4p periplasm | H2O + Three disacharide linked murein units (pentapeptide crosslinked tetrapeptide (A2pm->D-ala) tetrapeptide corsslinked tetrapeptide (A2pm->D-ala)) (middle of chain) -> D-Alanine + Three disacharide linked murein units (tetrapeptide crosslinked tetrapeptide (A2pm->D-ala) & tetrapeptide corsslinked tetrapeptide (A2pm->D-ala)) (middle of chain) | compartment p | 3.4.16.4 | PP_2098 or PP_4803 | -

Subsystem: Murein Biosynthesis